reduced_model_S22 (LewisLabUCSD/iCHO3K): ANDROGEN AND ESTROGEN SYNTHESIS AND METABOLISM
Organism: an organism or community that the file does not name
18 reactions and 32 genes.

- NAD+ + estriol c ⇌ H+ + NADH + 16alpha-hydroxyestrone in the cytosol. GapFill-R04681, encoded by Hsd17b1 or Hsd17b12 or Hsd17b2 or LOC100762147 or Hsd17b8 or Hsd17b7.
- H+ + o2 + NADPH + pregnenolone → h2o + NADP+ + 17alpha-hydroxypregnenolone in the cytosol. Steroid 17Alpha-Monooxygenase, encoded by LOC100758683.
- NAD+ + 17alpha-hydroxypregnenolone → H+ + NADH + pregn-5-ene-3,20-dione-17-ol in the cytosol. 3Beta-Hydroxy-Delta5-Steroid Dehydrogenase, encoded by LOC100770922.
- pregn-5-ene-3,20-dione-17-ol → 17alpha-hydroxyprogesterone in the cytosol. Steroid Delta-Isomerase, encoded by LOC100767530.
- NAD+ + dehydroepiandrosterone → H+ + NADH + androst-5-ene-3,17-dione in the cytosol. 3Beta-Hydroxy-Delta5-Steroid Dehydrogenase, encoded by LOC100770922.
- androst-5-ene-3,17-dione → androst-4-ene-3,17-dione in the cytosol. Steroid Delta-Isomerase, encoded by LOC100767530.
- 2 H+ + o2 + androst-4-ene-3,17-dione → h2o + 19-hydroxyandrostenedione in the cytosol. Unspecific Monooxygenase, encoded by LOC100766524 or LOC100750508 or LOC100754462 or LOC100765891 or LOC100765057 or LOC100769024 or LOC100759241 or LOC100751269 or LOC100755851 or LOC100769255 or LOC100761779 or LOC100754177 or LOC100772193 or LOC100766854 or LOC100771787 or LOC100772358 or LOC100774146.
- o2 + 19-hydroxyandrostenedione → hydrogen peroxide + 19-oxoandrostenedione in the cytosol. Unspecific Monooxygenase, encoded by LOC100766524 or LOC100750508 or LOC100754462 or LOC100765891 or LOC100765057 or LOC100769024 or LOC100759241 or LOC100751269 or LOC100755851 or LOC100769255 or LOC100761779 or LOC100754177 or LOC100772193 or LOC100766854 or LOC100771787 or LOC100772358 or LOC100774146.
- H+ + o2 + 19-oxoandrostenedione → h2o + formate + estrone cytosol in the cytosol. Unspecific Monooxygenase, encoded by LOC100766524 or LOC100750508 or LOC100754462 or LOC100765891 or LOC100765057 or LOC100769024 or LOC100759241 or LOC100751269 or LOC100755851 or LOC100769255 or LOC100761779 or LOC100754177 or LOC100772193 or LOC100766854 or LOC100771787 or LOC100772358 or LOC100774146.
- H+ + o2 + NADPH + estrone cytosol → h2o + NADP+ + 2-hydroxyestrone in the cytosol. RE1587 (EC 1.14.14.1), encoded by LOC100755851 and Por.
- s-adenosyl-l-methionine + 2-hydroxyestrone ⇌ H+ + s-adenosyl-l-homocysteine + 2-methoxyestrone in the cytosol. RE1630 (EC 2.1.1.6), encoded by Comt.
- s-adenosyl-l-methionine + 2-hydroxyestradiol-17beta ⇌ H+ + s-adenosyl-l-homocysteine + 2-methoxyestradiol-17beta in the cytosol. RE2386 (EC 2.1.1.6), encoded by Comt.
- H+ + o2 + NADPH + estrone cytosol → h2o + NADP+ + 16alpha-hydroxyestrone in the cytosol. RE2235 (EC 1.14.13.-, 1.14.14.1), encoded by LOC100751269.
- NAD+ + dehydroepiandrosterone → H+ + NADH + androst-5-ene-3,17-dione in the endoplasmic reticulum. 3Beta-Hydroxy-Delta5-Steroid Dehydrogenase, encoded by LOC100770922.
- androst-5-ene-3,17-dione → androst-4-ene-3,17-dione in the endoplasmic reticulum. Steroid Delta-Isomerase, encoded by LOC100767530.
- H+ + NADPH + tststerone c → NADP+ + 17beta-hydroxy-5alpha-androstan-3-one in the cytosol. 3-Oxo-5Alpha-Steroid 4-Dehydrogenase (NADP+), encoded by Srd5a2 or Srd5a3 or Srd5a1.
- NADP+ + 5alpha-androstane-3alpha,17beta-diol ⇌ H+ + NADPH + 17beta-hydroxy-5alpha-androstan-3-one in the cytosol. RE3108, encoded by LOC100752553.
- H+ + o2 + NADPH + estradiol c → h2o + NADP+ + 2-hydroxyestradiol-17beta in the cytosol. RE3013 (EC 1.14.14.1), encoded by LOC100758683.

Genes: Hsd17b1, Hsd17b12, Hsd17b2, LOC100762147, Hsd17b8, Hsd17b7, LOC100758683, LOC100770922, LOC100767530, Srd5a2, Srd5a3, Srd5a1, LOC100766524, LOC100750508, LOC100754462, LOC100765891, LOC100765057, LOC100769024, LOC100759241, LOC100751269, LOC100755851, LOC100769255, LOC100761779, LOC100754177, LOC100772193, LOC100766854, LOC100771787, LOC100772358, LOC100774146, Por, Comt, LOC100752553